A KEGG organism pathway
Organism: Bradyrhizobium sp. Ash2021 (Prokaryotes > Bacteria > Alphaproteobacteria > Bradyrhizobium)
Projected from a reference pathway through KEGG orthologs, so not all of it need apply to this organism.
Only part of this genome's gene assignments is listed here.

[Reaction sequence 1]
1. beta-D-Glucose 6-phosphate => D-Glucono-1,5-lactone 6-phosphate. beta-D-Glucose 6-phosphate + NADP+ <=> D-Glucono-1,5-lactone 6-phosphate + NADPH + H+ (R02736, EC 1.1.1.363, 1.1.1.49). Catalysed by glucose-6-phosphate 1-dehydrogenase: zwf (NL528_35720). Alternatively: beta-D-Glucose 6-phosphate + NAD+ <=> D-Glucono-1,5-lactone 6-phosphate + NADH + H+ (R10907, EC 1.1.1.363). Catalysed by glucose-6-phosphate 1-dehydrogenase: zwf.
2. D-Glucono-1,5-lactone 6-phosphate => 6-Phospho-D-gluconate. D-Glucono-1,5-lactone 6-phosphate + H2O <=> 6-Phospho-D-gluconate (R02035, EC 3.1.1.31). Catalysed by 6-phosphogluconolactonase: pgl (NL528_35725).
3. 6-Phospho-D-gluconate => D-Ribulose 5-phosphate. 6-Phospho-D-gluconate + NADP+ <=> D-Ribulose 5-phosphate + CO2 + NADPH + H+ (R01528, EC 1.1.1.44). Catalysed by 6-phosphogluconate dehydrogenase: gnd (NL528_35715). Alternatively: 6-Phospho-D-gluconate + NAD+ <=> D-Ribulose 5-phosphate + CO2 + NADH + H+ (R10221, EC 1.1.1.343). Catalysed by 6-phosphogluconate dehydrogenase: gnd.
4. D-Ribulose 5-phosphate <=> D-Xylulose 5-phosphate (R01529, EC 5.1.3.1). Catalysed by ribulose-phosphate 3-epimerase: rpe (NL528_29905).
5. From the product of step 3: D-Ribulose 5-phosphate <=> D-Ribose 5-phosphate. D-Ribose 5-phosphate <=> D-Ribulose 5-phosphate (R01056, EC 5.3.1.6). Catalysed by ribose 5-phosphate isomerase A: rpiA (NL528_18780).
6. D-Ribose 5-phosphate + D-Xylulose 5-phosphate <=> Sedoheptulose 7-phosphate + D-Glyceraldehyde 3-phosphate. Sedoheptulose 7-phosphate + D-Glyceraldehyde 3-phosphate <=> D-Ribose 5-phosphate + D-Xylulose 5-phosphate (R01641, EC 2.2.1.1). Catalysed by transketolase: tkt (NL528_18960), tkt (NL528_40355).
7. Sedoheptulose 7-phosphate + D-Glyceraldehyde 3-phosphate <=> D-Erythrose 4-phosphate + D-Fructose 6-phosphate (R08575, EC 2.2.1.2). Catalysed by transaldolase / glucose-6-phosphate isomerase: NL528_35710.
8. D-Erythrose 4-phosphate + D-Xylulose 5-phosphate <=> D-Fructose 6-phosphate + D-Glyceraldehyde 3-phosphate. D-Fructose 6-phosphate + D-Glyceraldehyde 3-phosphate <=> D-Erythrose 4-phosphate + D-Xylulose 5-phosphate (R01067, EC 2.2.1.1). Catalysed by transketolase: tkt.
9. D-Fructose 6-phosphate <=> alpha-D-Glucose 6-phosphate. alpha-D-Glucose 6-phosphate <=> D-Fructose 6-phosphate (R13199, EC 5.3.1.9). Catalysed by transaldolase / glucose-6-phosphate isomerase: NL528_35710.
10. alpha-D-Glucose 6-phosphate <=> beta-D-Glucose 6-phosphate (R02739, EC 5.3.1.9). Catalysed by transaldolase / glucose-6-phosphate isomerase: NL528_35710.

[Reaction sequence 2 (genes listed for only part of it)]
1. D-Ribulose 5-phosphate + Formaldehyde <=> D-arabino-Hex-3-ulose 6-phosphate. Reaction R05338.
2. D-arabino-Hex-3-ulose 6-phosphate <=> D-Fructose 6-phosphate. Reaction R05339.
3. D-Fructose 6-phosphate => D-Fructose 1,6-bisphosphate. ATP + D-Fructose 6-phosphate <=> ADP + D-Fructose 1,6-bisphosphate (R00756, EC 2.7.1.11). Catalysed by ATP-dependent phosphofructokinase / diphosphate-dependent phosphofructokinase: NL528_14735.
4. D-Fructose 1,6-bisphosphate <=> D-Glyceraldehyde 3-phosphate. D-Fructose 1,6-bisphosphate <=> Glycerone phosphate + D-Glyceraldehyde 3-phosphate (R01068, EC 4.1.2.13). Catalysed by fructose 1,6-bisphosphate aldolase/phosphatase: NL528_14740; fructose-bisphosphate aldolase, class I: NL528_40375; fructose-bisphosphate aldolase, class II: fba (NL528_18965), fba (NL528_40370).

[Further reactions]
2-Dehydro-3-deoxy-6-phospho-D-gluconate <=> D-Glyceraldehyde 3-phosphate + Pyruvate (R05605, EC 4.1.2.14). Catalysed by 2-dehydro-3-deoxyphosphogluconate aldolase / (4S)-4-hydroxy-2-oxoglutarate aldolase: eda (NL528_19420).
D-Ribose 5-phosphate <=> 5-Phospho-alpha-D-ribose 1-diphosphate. ATP + D-Ribose 5-phosphate <=> AMP + 5-Phospho-alpha-D-ribose 1-diphosphate (R01049, EC 2.7.6.1). Catalysed by ribose-phosphate pyrophosphokinase: NL528_10360.
D-Fructose 6-phosphate <=> D-Fructose 1,6-bisphosphate. Diphosphate + D-Fructose 6-phosphate <=> Orthophosphate + D-Fructose 1,6-bisphosphate (R00764, EC 2.7.1.90). Catalysed by ATP-dependent phosphofructokinase / diphosphate-dependent phosphofructokinase: NL528_14735.
D-Fructose 1,6-bisphosphate => D-Fructose 6-phosphate. D-Fructose 1,6-bisphosphate + H2O <=> D-Fructose 6-phosphate + Orthophosphate (R00762, EC 3.1.3.11). Catalysed by fructose 1,6-bisphosphate aldolase/phosphatase: NL528_14740; fructose-1,6-bisphosphatase I: NL528_18950; fructose-1,6-bisphosphatase II / sedoheptulose-1,7-bisphosphatase: glpX (NL528_21170).
alpha-D-Glucose 6-phosphate <=> beta-D-Fructose 6-phosphate (R02740, EC 5.3.1.9). Catalysed by transaldolase / glucose-6-phosphate isomerase: NL528_35710.
D-Gluconic acid => 6-Phospho-D-gluconate. ATP + D-Gluconic acid <=> ADP + 6-Phospho-D-gluconate (R01737, EC 2.7.1.12). Catalysed by gluconokinase: NL528_35730.
D-Gluconic acid => 2-Keto-D-gluconic acid. D-Gluconic acid + FAD <=> 2-Keto-D-gluconic acid + FADH2 (R01741, EC 1.1.99.3). Catalysed by gluconate 2-dehydrogenase alpha chain: NL528_12135, NL528_32460; gluconate 2-dehydrogenase gamma chain: NL528_12130, NL528_32465.
D-Glycerate => 2-Phospho-D-glycerate. D-Glycerate + ATP <=> 2-Phospho-D-glycerate + ADP (R08572, EC 2.7.1.165). Catalysed by glycerate 2-kinase: NL528_06900, NL528_18095, NL528_41075.
D-Glucono-1,5-lactone => D-Gluconic acid. D-Glucono-1,5-lactone + H2O <=> D-Gluconic acid (R01519, EC 3.1.1.17). Catalysed by gluconolactonase: NL528_15435, NL528_15555, NL528_16205, NL528_35520.
D-Ribose <=> D-Ribose 5-phosphate. ATP + D-Ribose <=> ADP + D-Ribose 5-phosphate (R01051, EC 2.7.1.15). Catalysed by ribokinase: rbsK (NL528_15620).
alpha-D-Ribose 1-phosphate <=> D-Ribose 5-phosphate (R01057, EC 5.4.2.2). Catalysed by phosphoglucomutase: pgm (NL528_38610); phosphomannomutase / phosphoglucomutase: NL528_41990.
Deoxyribose <=> 2-Deoxy-D-ribose 5-phosphate. 2-Deoxy-D-ribose 5-phosphate + ADP <=> Deoxyribose + ATP (R02750, EC 2.7.1.15). Catalysed by ribokinase: rbsK.
D-Ribose 1,5-bisphosphate => 5-Phospho-alpha-D-ribose 1-diphosphate. D-Ribose 1,5-bisphosphate + ATP <=> 5-Phospho-alpha-D-ribose 1-diphosphate + ADP (R06836, EC 2.7.4.23). Catalysed by ribose 1,5-bisphosphokinase: phnN (NL528_17870).

The pathway described above: Pentose phosphate pathway - Bradyrhizobium sp. Ash2021
KEGG pathway braa00030
Class: Metabolism > Carbohydrate metabolism

[Modules complete in this genome]
Pentose phosphate pathway (Pentose phosphate cycle) (M00004)
PRPP biosynthesis, ribose-5P => PRPP (M00005)
Pentose phosphate pathway, oxidative phase, glucose-6P => ribulose-5P (M00006)
Pentose phosphate pathway, non-oxidative phase, fructose-6P => ribose-5P (M00007)
